One subsystem of NT5004 (franciscozorrilla/melanie_screen_GEMs), a genome-scale metabolic model of an organism or community that the file does not name: 118 reactions and 99 genes.
The model file names no subsystems; reactions are grouped by the subsystem or pathway that their identifiers have in BiGG, VMH, KEGG or MetaCyc, so a group may be only a fragment of its pathway.

1. 4-amino-4-deoxychorismate synthase, EC 2.6.1.85
   Chorismate + L-Glutamine -> 4-amino-4-deoxychorismate + L-Glutamate  (cytosol)
   Genes: NZ_CP040530_1_3239 or (NZ_CP040530_1_3239 and NZ_CP040530_1_3486)

2. 4-aminobenzoate synthase, EC 4.1.3.38
   4-amino-4-deoxychorismate -> 4-Aminobenzoate + H+ + Pyruvate  (cytosol)
   Genes: NZ_CP040530_1_3139 or NZ_CP040530_1_3487

3. Dihydropteroate synthase, EC 2.5.1.15
   4-Aminobenzoate + 6-hydroxymethyl-dihydropterin pyrophosphate -> Dihydropteroate + Diphosphate  (cytosol)
   Genes: NZ_CP040530_1_1534

4. Dihydrofolate synthase, EC 6.3.2.17
   ATP + Dihydropteroate + L-Glutamate -> ADP + 7,8-Dihydrofolate + H+ + Phosphate  (cytosol)
   Genes: NZ_CP040530_1_4067

5. Dihydrofolate reductase, EC 1.5.1.3
   7,8-Dihydrofolate + H+ + NADPH <-> NADP+ + 5,6,7,8-Tetrahydrofolate  (cytosol)
   Genes: NZ_CP040530_1_4793

6. 1-deoxy-D-xylulose 5-phosphate synthase, EC 2.2.1.7
   Glyceraldehyde 3-phosphate + H+ + Pyruvate -> CO2 + 1-deoxy-D-xylulose 5-phosphate  (cytosol)
   Genes: NZ_CP040530_1_1998 or NZ_CP040530_1_4137

7. 1-deoxy-D-xylulose reductoisomerase, EC 1.1.1.267
   1-deoxy-D-xylulose 5-phosphate + H+ + NADPH -> 2-C-methyl-D-erythritol 4-phosphate + NADP+  (cytosol)
   Genes: NZ_CP040530_1_4744

8. 2-C-methyl-D-erythritol 4-phosphate cytidylyltransferase, EC 2.7.7.60
   2-C-methyl-D-erythritol 4-phosphate + CTP + H+ -> 4-(cytidine 5'-diphospho)-2-C-methyl-D-erythritol + Diphosphate  (cytosol)
   Genes: NZ_CP040530_1_1818 or NZ_CP040530_1_4389 or NZ_CP040530_1_746

9. 4-(cytidine 5'-diphospho)-2-C-methyl-D-erythritol kinase, EC 2.7.1.148
   4-(cytidine 5'-diphospho)-2-C-methyl-D-erythritol + ATP -> 2-phospho-4-(cytidine 5'-diphospho)-2-C-methyl-D-erythritol + ADP + H+  (cytosol)
   Genes: NZ_CP040530_1_3336

10. 2-C-methyl-D-erythritol 2,4-cyclodiphosphate synthase, EC 4.6.1.12
   2-phospho-4-(cytidine 5'-diphospho)-2-C-methyl-D-erythritol -> 2-C-methyl-D-erythritol 2,4-cyclodiphosphate + CMP  (cytosol)
   Genes: NZ_CP040530_1_1779

11. 2C-methyl-D-erythritol 2,4 cyclodiphosphate dehydratase
   2-C-methyl-D-erythritol 2,4-cyclodiphosphate + 2 Flavodoxin reduced + H+ -> 2 Flavodoxin semi oxidized + 1-hydroxy-2-methyl-2-(E)-butenyl 4-diphosphate + H2O  (cytosol)
   Genes: NZ_CP040530_1_3224

12. 1-hydroxy-2-methyl-2-(E)-butenyl 4-diphosphate reductase (dmpp), EC 1.17.1.2
   H+ + 1-hydroxy-2-methyl-2-(E)-butenyl 4-diphosphate + NADH -> Dimethylallyl diphosphate + H2O + NAD+  (cytosol)
   Genes: NZ_CP040530_1_2251 or NZ_CP040530_1_4806

13. Dimethylallyltranstransferase, EC 2.5.1.1
   Dimethylallyl diphosphate + Isopentenyl diphosphate -> Geranyl diphosphate + Diphosphate  (cytosol)
   Genes: NZ_CP040530_1_1143 or NZ_CP040530_1_4803

14. Geranyltranstransferase, EC 2.5.1.10
   Geranyl diphosphate + Isopentenyl diphosphate -> Farnesyl diphosphate + Diphosphate  (cytosol)
   Genes: NZ_CP040530_1_1143 or NZ_CP040530_1_4803

15. Octaprenyl pyrophosphate synthase, EC 2.5.1.90
   Farnesyl diphosphate + 5 Isopentenyl diphosphate -> All-trans-Octaprenyl diphosphate + 5 Diphosphate  (cytosol)
   Genes: NZ_CP040530_1_1143

16. 1,4-dihydroxy-2-naphthoate octaprenyltransferase
   1,4-Dihydroxy-2-naphthoate + All-trans-Octaprenyl diphosphate -> 2-Demethylmenaquinone 8 + CO2 + H+ + Diphosphate  (cytosol)
   Genes: NZ_CP040530_1_4757

17. 1,4-dihydroxy-2-naphthoate octaprenyltransferase, EC 2.5.1.74
   1,4-Dihydroxy-2-naphthoate + H+ + All-trans-Octaprenyl diphosphate -> 2-Demethylmenaquinol 8 + CO2 + Diphosphate  (cytosol)
   Genes: NZ_CP040530_1_4757

18. S-adenosylmethione:2-demthylmenaquinole methyltransferase (menaquinone 8), EC 2.1.1.163
   2-Demethylmenaquinol 8 + S-Adenosyl-L-methionine -> S-Adenosyl-L-homocysteine + H+ + Menaquinol 8  (cytosol)
   Genes: NZ_CP040530_1_2119

19. Undecaprenyl diphosphate synthase, EC 2.5.1, 2.5.1.31, 2.5.1.
   Farnesyl diphosphate + 8 Isopentenyl diphosphate -> 8 Diphosphate + Undecaprenyl diphosphate  (cytosol)
   Genes: NZ_CP040530_1_1613

20. Isopentenyl-diphosphate D-isomerase, EC 5.3.3.2
   Isopentenyl diphosphate <-> Dimethylallyl diphosphate  (cytosol)
   Genes: NZ_CP040530_1_1866

21. 1-hydroxy-2-methyl-2-(E)-butenyl 4-diphosphate reductase (ipdp), EC 1.17.1.2
   H+ + 1-hydroxy-2-methyl-2-(E)-butenyl 4-diphosphate + NADH -> H2O + Isopentenyl diphosphate + NAD+  (cytosol)
   Genes: NZ_CP040530_1_2251 or NZ_CP040530_1_4806

22. Pyridoxine 5'-phosphate synthase
   1-deoxy-D-xylulose 5-phosphate + NAD+ + O-Phospho-4-hydroxy-L-threonine -> CO2 + H+ + 2 H2O + NADH + Pyridoxine 5'-phosphate + Phosphate  (cytosol)
   Genes: NZ_CP040530_1_1813 or NZ_CP040530_1_2279 or (NZ_CP040530_1_1813 and NZ_CP040530_1_2279)

23. Pyridoxine 5'-phosphate oxidase, EC 1.4.3.5
   O2 + Pyridoxine 5'-phosphate -> Hydrogen peroxide + Pyridoxal 5'-phosphate  (cytosol)
   Genes: NZ_CP040530_1_2288 or NZ_CP040530_1_4311

24. D-alanine transaminase
   D-Alanine + Pyridoxal 5'-phosphate -> Pyridoxamine 5'-phosphate + Pyruvate  (cytosol)
   Genes: NZ_CP040530_1_3456

25. Pyridoxamine 5'-phosphate oxidase, EC 1.4.3.5
   H2O + O2 + Pyridoxamine 5'-phosphate -> Hydrogen peroxide + Ammonium + Pyridoxal 5'-phosphate  (cytosol)
   Genes: NZ_CP040530_1_2288 or NZ_CP040530_1_4311

26. Alanine transaminase
   L-Alanine + Pyridoxal 5'-phosphate -> Pyridoxamine 5'-phosphate + Pyruvate  (cytosol)
   Genes: NZ_CP040530_1_3456

27. Pyridoxal 5-phosphate phosphatase, EC 3.1.3.74
   H2O + Pyridoxal 5'-phosphate -> Phosphate + Pyridoxal  (cytosol)
   Genes: NZ_CP040530_1_1236 or NZ_CP040530_1_2608

28. Pyridoxal kinase, EC 2.7.1.35
   ATP + Pyridoxal -> ADP + H+ + Pyridoxal 5'-phosphate  (cytosol)
   Genes: NZ_CP040530_1_2368

29. Pyridoxine 5-phosphate phosphatase, EC 3.1.3.74
   H2O + Pyridoxine 5'-phosphate -> Phosphate + Pyridoxine  (cytosol)
   Genes: NZ_CP040530_1_1236

30. Pyridoxine kinase, EC 2.7.1.35
   ATP + Pyridoxine -> ADP + H+ + Pyridoxine 5'-phosphate  (cytosol)
   Genes: NZ_CP040530_1_2368

31. Thiazole phosphate synthesis
   ATP + L-Cysteine + 1-deoxy-D-xylulose 5-phosphate + L-Tyrosine -> 4-Methyl-5-(2-phosphoethyl)-thiazole + L-Alanine + AMP + CO2 + H+ + H2O + Diphosphate + 4-Hydroxy-benzyl alcohol  (cytosol)
   Genes: NZ_CP040530_1_1527 or NZ_CP040530_1_4581 or (NZ_CP040530_1_3364 and NZ_CP040530_1_3366) or (NZ_CP040530_1_1817 and NZ_CP040530_1_3364 and NZ_CP040530_1_3366) or (NZ_CP040530_1_3364 and NZ_CP040530_1_3366 and NZ_CP040530_1_3368)

32. Thiamine-phosphate diphosphorylase, EC 2.5.1.3
   2-Methyl-4-amino-5-hydroxymethylpyrimidine diphosphate + 4-Methyl-5-(2-phosphoethyl)-thiazole + H+ -> Diphosphate + Thiamin monophosphate  (cytosol)
   Genes: NZ_CP040530_1_3367 or NZ_CP040530_1_3509

33. Thiamine-phosphate kinase, EC 2.7.4.16
   ATP + Thiamin monophosphate -> ADP + Thiamine diphosphate  (cytosol)
   Genes: NZ_CP040530_1_4620

34. Thiazole phosphate synthesis
   ATP + Dehydroglycine + 1-deoxy-D-xylulose 5-phosphate + H+ + IscS with bound sulfur + NADPH -> 4-Methyl-5-(2-phosphoethyl)-thiazole + AMP + CO2 + 2 H2O + IscS sulfur acceptor protein + NADP+ + Diphosphate  (cytosol)
   Genes: NZ_CP040530_1_3363 or NZ_CP040530_1_3364 or (NZ_CP040530_1_3364 and NZ_CP040530_1_3368)

35. ISC Cysteine desulfuration
   L-Cysteine + IscS sulfur acceptor protein -> L-Alanine + IscS with bound sulfur  (cytosol)

36. Glutamyl-tRNA synthetase, EC 6.1.1.24
   ATP + L-Glutamate + TRNA (Glu) -> AMP + L-Glutamyl-tRNA(Glu) + Diphosphate  (cytosol)
   Genes: NZ_CP040530_1_608

37. Glutamyl-tRNA reductase, EC 1.2.1.70
   L-Glutamyl-tRNA(Glu) + H+ + NADPH -> L-Glutamate 1-semialdehyde + NADP+ + TRNA (Glu)  (cytosol)

38. Glutamate-1-semialdehyde aminotransferase, EC 5.4.3.8
   L-Glutamate 1-semialdehyde <-> 5-Amino-4-oxopentanoate  (cytosol)

39. Porphobilinogen synthase, EC 4.2.1.24
   2 5-Amino-4-oxopentanoate -> H+ + 2 H2O + Porphobilinogen  (cytosol)

40. Hydroxymethylbilane synthase, EC 4.3.1.8
   H2O + 4 Porphobilinogen -> Hydroxymethylbilane + 4 Ammonium  (cytosol)

41. Uroporphyrinogen-III synthase, EC 4.2.1.75
   Hydroxymethylbilane -> H2O + Uroporphyrinogen III  (cytosol)

42. Uroporphyrinogen methyltransferase, EC 2.1.1.107
   2 S-Adenosyl-L-methionine + Uroporphyrinogen III -> 2 S-Adenosyl-L-homocysteine + Dihydrosirohydrochlorin + H+  (cytosol)
   Genes: NZ_CP040530_1_131

43. Sirohydrochlorin dehydrogenase (NAD), EC 1.3.1.76
   Dihydrosirohydrochlorin + NAD+ -> H+ + NADH + Sirohydrochlorin  (cytosol)
   Genes: NZ_CP040530_1_131

44. Sirohydrochlorin ferrochelatase, EC 4.99.1.4
   Fe2+ + Sirohydrochlorin -> 3 H+ + Siroheme  (cytosol)
   Genes: NZ_CP040530_1_131

45. Uroporphyrinogen decarboxylase (uroporphyrinogen III), EC 4.1.1.37
   4 H+ + Uroporphyrinogen III -> 4 CO2 + Coproporphyrinogen III  (cytosol)

46. Coproporphyrinogen oxidase (O2 required), EC 1.3.3.3
   Coproporphyrinogen III + 2 H+ + O2 -> 2 CO2 + 2 H2O + Protoporphyrinogen IX  (cytosol)
   Genes: NZ_CP040530_1_27

47. Protoporphyrinogen oxidase (aerobic), EC 1.3.3.4
   1.5 O2 + Protoporphyrinogen IX -> 3 H2O + Protoporphyrin  (cytosol)
   Genes: NZ_CP040530_1_1616

48. Ferrochelatase, EC 4.99.1.1
   Fe2+ + Protoporphyrin -> 2 H+ + Protoheme  (cytosol)

49. O-Phospho-4-hydroxy-L-threonine:2-oxoglutarate aminotransferase, EC 2.6.1.52
   L-Glutamate + 2-Oxo-3-hydroxy-4-phosphobutanoate <-> 2-Oxoglutarate + O-Phospho-4-hydroxy-L-threonine  (cytosol)

50. 4-Hydroxy-L-threonine synthase, EC 4.2.3.1
   H2O + O-Phospho-4-hydroxy-L-threonine -> 4-Hydroxy-L-threonine + Phosphate  (cytosol)
   Genes: NZ_CP040530_1_261

51. 4-Hydroxy-L-threonine kinase, EC 2.7.1
   4-Hydroxy-L-threonine + ATP -> ADP + H+ + O-Phospho-4-hydroxy-L-threonine  (cytosol)

52. 4-amino-2-methyl-5-phosphomethylpyrimidine synthetase
   5-amino-1-(5-phospho-D-ribosyl)imidazole + H2O -> 4-Amino-2-methyl-5-phosphomethylpyrimidine + 2 Formate + 4 H+  (cytosol)
   Genes: NZ_CP040530_1_3365

53. Phosphomethylpyrimidine kinase, EC 2.7.4.7
   4-Amino-2-methyl-5-phosphomethylpyrimidine + ATP -> 2-Methyl-4-amino-5-hydroxymethylpyrimidine diphosphate + ADP  (cytosol)
   Genes: NZ_CP040530_1_3509

54. 4-amino-2-methyl-5-phosphomethylpyrimidine synthetase
   5-amino-1-(5-phospho-D-ribosyl)imidazole + H2O + NAD+ -> 4-Amino-2-methyl-5-phosphomethylpyrimidine + 2 Formate + 3 H+ + NADH  (cytosol)
   Genes: NZ_CP040530_1_3365

55. Aspartate 1-decarboxylase, EC 4.1.1.15
   L-Aspartate + H+ -> Beta-Alanine + CO2  (cytosol)
   Genes: NZ_CP040530_1_2216

56. Pantothenate synthase, EC 6.3.2.1
   Beta-Alanine + ATP + (R)-Pantoate -> AMP + H+ + (R)-Pantothenate + Diphosphate  (cytosol)
   Genes: NZ_CP040530_1_2215

57. Pantothenate kinase, EC 2.7.1.33
   ATP + (R)-Pantothenate -> D-4'-Phosphopantothenate + ADP + H+  (cytosol)
   Genes: NZ_CP040530_1_2271 or NZ_CP040530_1_2895

58. Phosphopantothenate-cysteine ligase, EC 6.3.2.5
   D-4'-Phosphopantothenate + CTP + L-Cysteine -> N-((R)-4-Phosphopantothenoyl)-L-cysteine + CMP + H+ + Diphosphate  (cytosol)
   Genes: NZ_CP040530_1_4095

59. Phosphopantothenoylcysteine decarboxylase, EC 4.1.1.36
   N-((R)-4-Phosphopantothenoyl)-L-cysteine + H+ -> CO2 + Pantetheine 4'-phosphate  (cytosol)
   Genes: NZ_CP040530_1_4095

60. Pantetheine-phosphate adenylyltransferase, EC 2.7.7.3
   ATP + H+ + Pantetheine 4'-phosphate -> Dephospho-CoA + Diphosphate  (cytosol)
   Genes: NZ_CP040530_1_906

61. Dephospho-CoA kinase, EC 2.7.1.24
   ATP + Dephospho-CoA -> ADP + CoA + H+  (cytosol)
   Genes: NZ_CP040530_1_2501

62. L-aspartate oxidase
   L-Aspartate + Ubiquinone-8 -> H+ + Iminoaspartate + Ubiquinol-8  (cytosol)

63. Quinolinate synthase, EC 2.5.1.72
   Dihydroxyacetone phosphate + Iminoaspartate -> 2 H2O + Phosphate + Quinolinate  (cytosol)
   Genes: NZ_CP040530_1_1041

64. Nicotinate-nucleotide diphosphorylase (carboxylating), EC 2.4.2.19
   2 H+ + 5-Phospho-alpha-D-ribose 1-diphosphate + Quinolinate -> CO2 + Nicotinate D-ribonucleotide + Diphosphate  (cytosol)
   Genes: NZ_CP040530_1_4295

65. Biotin synthase, EC 2.8.1.6
   Dethiobiotin + 2 Sulfur <-> Biotin + Hydrogen sulfide  (cytosol)
   Genes: NZ_CP040530_1_4580

66. 3,4-Dihydroxy-2-butanone-4-phosphate synthase, EC 4.1.99.12
   D-Ribulose 5-phosphate -> 3,4-dihydroxy-2-butanone 4-phosphate + Formate + H+  (cytosol)
   Genes: NZ_CP040530_1_276

67. Riboflavin synthase, EC 2.5.1.78
   4-(1-D-Ribitylamino)-5-aminouracil + 3,4-dihydroxy-2-butanone 4-phosphate -> 6,7-Dimethyl-8-(1-D-ribityl)lumazine + 2 H2O + Phosphate  (cytosol)
   Genes: NZ_CP040530_1_2158 or (NZ_CP040530_1_2158 and NZ_CP040530_1_4048)

68. Riboflavin synthase, EC 2.5.1.9
   2 6,7-Dimethyl-8-(1-D-ribityl)lumazine -> 4-(1-D-Ribitylamino)-5-aminouracil + Riboflavin  (cytosol)
   Genes: NZ_CP040530_1_2158 or (NZ_CP040530_1_2158 and NZ_CP040530_1_4048)

69. Flavin reductase, EC 1.5.1.41
   H+ + NADPH + Riboflavin -> NADP+ + Reduced riboflavin  (cytosol)
   Genes: NZ_CP040530_1_4047

70. Flavin reductase (NAD), EC 1.5.1.41
   H+ + NADH + Riboflavin -> NAD+ + Reduced riboflavin  (cytosol)
   Genes: NZ_CP040530_1_4047

71. Riboflavin kinase, EC 2.7.1.26
   ATP + Riboflavin -> ADP + FMN + H+  (cytosol)
   Genes: NZ_CP040530_1_399

72. FMN adenylyltransferase, EC 2.7.7.2
   ATP + FMN + H+ -> FAD + Diphosphate  (cytosol)
   Genes: NZ_CP040530_1_399

73. FMN reductase, EC 1.5.1.42
   FMN + H+ + NADH -> Reduced FMN + NAD+  (cytosol)
   Genes: NZ_CP040530_1_4812

74. 2 3 dihydroxybenzoylserine hydrolase
   2,3-dihydroxybenzoylserine + H2O -> 2,3-Dihydroxybenzoate + H+ + L-Serine  (cytosol)

75. 2,3-dihydroxybenzoate adenylate synthase, EC 2.7.7.58
   2,3-Dihydroxybenzoate + ATP -> (2,3-Dihydroxybenzoyl)adenylate + Diphosphate  (cytosol)

76. Enterochelin synthase
   3 (2,3-Dihydroxybenzoyl)adenylate + 3 L-seryl-AMP -> 6 AMP + Enterochelin + 6 H+  (cytosol)

77. (L-seryl)adenylate synthase
   ATP + H+ + L-Serine <-> Diphosphate + L-seryl-AMP  (cytosol)

78. Erythrose 4-phosphate dehydrogenase, EC 1.2.1.72
   D-Erythrose 4-phosphate + H2O + NAD+ <-> 4-Phospho-D-erythronate + 2 H+ + NADH  (cytosol)
   Genes: NZ_CP040530_1_2168

79. Erythronate 4-phosphate (4per) dehydrogenase, EC 1.1.1.290
   4-Phospho-D-erythronate + NAD+ <-> H+ + NADH + 2-Oxo-3-hydroxy-4-phosphobutanoate  (cytosol)
   Genes: NZ_CP040530_1_1245 or NZ_CP040530_1_3878

80. GDP diphosphokinase, EC 2.7.6.5
   ATP + GDP -> AMP + H+ + Guanosine 3',5'-bis(diphosphate)  (cytosol)
   Genes: NZ_CP040530_1_1895

81. Guanosine-3',5'-bis(diphosphate) 3'-diphosphatase, EC 3.1.7.2
   H2O + Guanosine 3',5'-bis(diphosphate) -> GDP + Diphosphate  (cytosol)
   Genes: NZ_CP040530_1_1895 or NZ_CP040530_1_2256

82. Glutathione oxidoreductase, EC 1.8.1.7
   Oxidized glutathione + H+ + NADPH <-> 2 Reduced glutathione + NADP+  (cytosol)
   Genes: NZ_CP040530_1_4277

83. GTP cyclohydrolase I, EC 3.5.4.16
   GTP + H2O -> 2-Amino-4-hydroxy-6-(erythro-1,2,3-trihydroxypropyl)dihydropteridine triphosphate + Formate + H+  (cytosol)
   Genes: NZ_CP040530_1_1826 or NZ_CP040530_1_4299

84. Dihydroneopterin triphosphate pyrophosphatase, EC 3.6.1.67
   2-Amino-4-hydroxy-6-(erythro-1,2,3-trihydroxypropyl)dihydropteridine triphosphate + H2O -> Dihydroneopterin monophosphate + H+ + Diphosphate  (cytosol)
   Genes: NZ_CP040530_1_4593

85. Dihydroneopterin monophosphate dephosphorylase, EC 3.6.1.-
   Dihydroneopterin monophosphate + H2O -> Dihydroneopterin + Phosphate  (cytosol)
   Genes: NZ_CP040530_1_2826 or NZ_CP040530_1_4593

86. Dihydroneopterin aldolase reversible, EC 4.1.2.25
   Dihydroneopterin <-> 6-hydroxymethyl dihydropterin + Glycolaldehyde  (cytosol)
   Genes: NZ_CP040530_1_4396 or NZ_CP040530_1_7

87. 6-hydroxymethyl-dihydropterin pyrophosphokinase, EC 2.7.6.3
   6-hydroxymethyl dihydropterin + ATP -> 6-hydroxymethyl-dihydropterin pyrophosphate + AMP + H+  (cytosol)
   Genes: NZ_CP040530_1_1096

88. GTP cyclohydrolase II (25drapp), EC 3.5.4.25
   GTP + 3 H2O -> 2,5-Diamino-6-(ribosylamino)-4-(3H)-pyrimidinone 5'-phosphate + Formate + 2 H+ + Diphosphate  (cytosol)
   Genes: NZ_CP040530_1_276

89. Diaminohydroxyphosphoribosylaminopryrimidine deaminase (25drapp), EC 3.5.4.26
   2,5-Diamino-6-(ribosylamino)-4-(3H)-pyrimidinone 5'-phosphate + H+ + H2O -> 5-Amino-6-(5'-phosphoribosylamino)uracil + Ammonium  (cytosol)
   Genes: NZ_CP040530_1_1615

90. 5-amino-6-(5-phosphoribosylamino)uracil reductase, EC 1.1.1.193
   5-Amino-6-(5'-phosphoribosylamino)uracil + H+ + NADPH -> 5-Amino-6-(5'-phosphoribitylamino)uracil + NADP+  (cytosol)
   Genes: NZ_CP040530_1_1615 or NZ_CP040530_1_2158

91. Pyrimidine phosphatase, EC 3.1.3.-
   5-Amino-6-(5'-phosphoribitylamino)uracil + H2O -> 4-(1-D-Ribitylamino)-5-aminouracil + Phosphate  (cytosol)
   Genes: NZ_CP040530_1_2158

92. GTP diphosphokinase, EC 2.7.6.5
   ATP + GTP -> AMP + Guanosine 3'-diphosphate 5'-triphosphate + H+  (cytosol)
   Genes: NZ_CP040530_1_1895

93. Guanosine 3'-diphosphate 5'-triphosphate 3'-diphosphatase, EC 3.1.7.2
   Guanosine 3'-diphosphate 5'-triphosphate + H2O -> GTP + Diphosphate  (cytosol)
   Genes: NZ_CP040530_1_1895 or NZ_CP040530_1_2256

94. Hydroxymethylpyrimidine kinase (ATP), EC 2.7.1.49
   4-Amino-5-hydroxymethyl-2-methylpyrimidine + ATP -> 4-Amino-2-methyl-5-phosphomethylpyrimidine + ADP + H+  (cytosol)
   Genes: NZ_CP040530_1_3509

95. Isochorismate synthase, EC 5.4.4.2
   Chorismate <-> Isochorismate  (cytosol)
   Genes: NZ_CP040530_1_2609

96. Lipoyl(octanoyl) transferase
   H+ + Octanoyl-ACP (n-C8:0ACP) -> Acyl carrier protein + Octanoate (protein bound)  (cytosol)
   Genes: NZ_CP040530_1_3819

97. Lipoate synthase
   [4Fe-4S] iron-sulfur cluster + 2 S-Adenosyl-L-methionine + H+ + NAD+ + Octanoate (protein bound) -> [2Fe-2S] iron-sulfur cluster + 2 5'-Deoxyadenosine + 2 Fe2+ + Lipoate (protein bound) + 2 L-Methionine + NADH  (cytosol)
   Genes: NZ_CP040530_1_2095

98. Biotin synthase
   [2Fe-2S] iron-sulfur cluster + S-Adenosyl-L-methionine + Dethiobiotin -> [2Fe-1S] desulfurated iron-sulfur cluster + Biotin + 5'-Deoxyadenosine + H+ + L-Methionine  (cytosol)

99. SUF [2Fe-2S] regeneration
   [2Fe-1S] desulfurated iron-sulfur cluster + ATP + H2O + SufBCD scaffold complex + SufSE with bound sulfur -> ADP + 5 H+ + Phosphate + SufBCD with bound [2Fe-2S] cluster + SufSE sulfur acceptor complex  (cytosol)
   Genes: (NZ_CP040530_1_1291 and NZ_CP040530_1_1292 and NZ_CP040530_1_405) or (NZ_CP040530_1_1290 and NZ_CP040530_1_1291 and NZ_CP040530_1_1292 and NZ_CP040530_1_405) or (NZ_CP040530_1_1291 and NZ_CP040530_1_1292 and NZ_CP040530_1_1293 and NZ_CP040530_1_405) or (NZ_CP040530_1_1290 and NZ_CP040530_1_1291 and NZ_CP040530_1_1292 and NZ_CP040530_1_1293 and NZ_CP040530_1_405)

100. SUF [2Fe-2S] Synthesis II
   ATP + FADH2 + 2 Fe2+ + H2O + SufBCD with bound [2Fe-2S] cluster + 2 SufSE with bound sulfur -> ADP + FAD + 7 H+ + Phosphate + SufBCD with two bound [2Fe-2S] clusters + 2 SufSE sulfur acceptor complex  (cytosol)
   Genes: (NZ_CP040530_1_1291 and NZ_CP040530_1_1292 and NZ_CP040530_1_405) or (NZ_CP040530_1_1290 and NZ_CP040530_1_1291 and NZ_CP040530_1_1292 and NZ_CP040530_1_405) or (NZ_CP040530_1_1291 and NZ_CP040530_1_1292 and NZ_CP040530_1_1293 and NZ_CP040530_1_405) or (NZ_CP040530_1_1290 and NZ_CP040530_1_1291 and NZ_CP040530_1_1292 and NZ_CP040530_1_1293 and NZ_CP040530_1_405)

101. SUF [4Fe-4S] Reduction
   FADH2 + 2 H+ + SufBCD with two bound [2Fe-2S] clusters -> FAD + SufBCD with bound [4Fe-4S] cluster  (cytosol)
   Genes: (NZ_CP040530_1_1291 and NZ_CP040530_1_1292) or (NZ_CP040530_1_1290 and NZ_CP040530_1_1291 and NZ_CP040530_1_1292)

102. SUF [4Fe-4S] Transfer
   4 H+ + SufBCD with bound [4Fe-4S] cluster -> [4Fe-4S] iron-sulfur cluster + SufBCD scaffold complex  (cytosol)
   Genes: NZ_CP040530_1_1290 and NZ_CP040530_1_1291 and NZ_CP040530_1_1292

103. SUF Cysteine desulfuration
   L-Cysteine + SufSE sulfur acceptor complex -> L-Alanine + SufSE with bound sulfur  (cytosol)
   Genes: NZ_CP040530_1_405 or (NZ_CP040530_1_1293 and NZ_CP040530_1_405)

104. SUF [2Fe-2S] Transfer
   4 H+ + SufBCD with bound [2Fe-2S] cluster -> [2Fe-2S] iron-sulfur cluster + SufBCD scaffold complex  (cytosol)
   Genes: NZ_CP040530_1_1290 and NZ_CP040530_1_1291 and NZ_CP040530_1_1292

105. 5'-deoxyadenosine nuclosidase
   5'-Deoxyadenosine + H2O -> 5'-deoxyribose + Adenine  (cytosol)
   Genes: NZ_CP040530_1_2361

106. 3-methyl-2-oxobutanoate hydroxymethyltransferase, EC 2.1.2.11
   3-Methyl-2-oxobutanoate + H2O + 5,10-Methylenetetrahydrofolate -> 2-Dehydropantoate + 5,6,7,8-Tetrahydrofolate  (cytosol)
   Genes: NZ_CP040530_1_3415

107. 2-dehydropantoate 2-reductase, EC 1.1.1.169
   2-Dehydropantoate + H+ + NADPH -> NADP+ + (R)-Pantoate  (cytosol)

108. NAD diphosphatase, EC 3.6.1.9
   H2O + NAD+ -> AMP + 2 H+ + NMN  (cytosol)
   Genes: NZ_CP040530_1_3612 or NZ_CP040530_1_4279

109. Nicotinamide-nucleotide adenylyltransferase, EC 2.7.7.18
   ATP + H+ + NMN -> NAD+ + Diphosphate  (cytosol)
   Genes: NZ_CP040530_1_4753 or NZ_CP040530_1_678

110. NAD kinase, EC 2.7.1.23
   ATP + NAD+ -> ADP + H+ + NADP+  (cytosol)
   Genes: NZ_CP040530_1_1812

111. NAD synthase (nh3), EC 6.3.1.5
   ATP + Deamino-NAD+ + Ammonium -> AMP + H+ + NAD+ + Diphosphate  (cytosol)
   Genes: NZ_CP040530_1_2916

112. Octanoate non-lipoylated apo domain ligase
   ATP + H+ + Octanoate (n-C8:0) -> AMP + Octanoate (protein bound) + Diphosphate  (cytosol)
   Genes: NZ_CP040530_1_3020

113. Pyridoxamine kinase, EC 2.7.1.35
   ATP + Pyridoxamine -> ADP + H+ + Pyridoxamine 5'-phosphate  (cytosol)
   Genes: NZ_CP040530_1_2368

114. Ribosylnicotinamide kinase, EC 2.7.1.22
   ATP + N Ribosylnicotinamide C11H15N2O5 -> ADP + H+ + NMN  (cytosol)
   Genes: NZ_CP040530_1_958

115. O-succinylbenzoate-CoA synthase, EC 4.2.1.113
   2-Succinyl-6-hydroxy-2,4-cyclohexadiene-1-carboxylate -> H2O + O-Succinylbenzoate  (cytosol)
   Genes: NZ_CP040530_1_2612

116. O-succinylbenzoate-CoA ligase, EC 6.2.1.26
   ATP + CoA + O-Succinylbenzoate -> AMP + Diphosphate + O-Succinylbenzoyl-CoA  (cytosol)
   Genes: NZ_CP040530_1_2613

117. Naphthoate synthase, EC 4.1.3.36
   O-Succinylbenzoyl-CoA -> CoA + 1,4-Dihydroxy-2-naphthoate  (cytosol)
   Genes: NZ_CP040530_1_2611

118. Tyrosine lyase, EC 4.1.99.19
   S-Adenosyl-L-methionine + NADPH + L-Tyrosine -> P-Cresol + 5'-Deoxyadenosine + Dehydroglycine + H+ + L-Methionine + NADP+  (cytosol)
   Genes: NZ_CP040530_1_3366

Genes: NZ_CP040530_1_261, NZ_CP040530_1_2361, NZ_CP040530_1_3139, NZ_CP040530_1_3487, NZ_CP040530_1_3239, NZ_CP040530_1_3486, NZ_CP040530_1_3456, NZ_CP040530_1_2119, NZ_CP040530_1_3365, NZ_CP040530_1_1615, NZ_CP040530_1_2158, NZ_CP040530_1_2216, NZ_CP040530_1_4580, NZ_CP040530_1_3336, NZ_CP040530_1_27, NZ_CP040530_1_276, NZ_CP040530_1_4793, NZ_CP040530_1_4067, NZ_CP040530_1_4757, NZ_CP040530_1_4396, NZ_CP040530_1_7, NZ_CP040530_1_1534, NZ_CP040530_1_1143, NZ_CP040530_1_4803, NZ_CP040530_1_2251, NZ_CP040530_1_4806, NZ_CP040530_1_2826, NZ_CP040530_1_4593, NZ_CP040530_1_2501, NZ_CP040530_1_4744, NZ_CP040530_1_1998, NZ_CP040530_1_4137, NZ_CP040530_1_2168, NZ_CP040530_1_4047, NZ_CP040530_1_399, NZ_CP040530_1_4812, NZ_CP040530_1_1895, NZ_CP040530_1_2256, NZ_CP040530_1_608, NZ_CP040530_1_4277, NZ_CP040530_1_1826, NZ_CP040530_1_4299, NZ_CP040530_1_3509, NZ_CP040530_1_1096, NZ_CP040530_1_2609, NZ_CP040530_1_1866, NZ_CP040530_1_3819, NZ_CP040530_1_2095, NZ_CP040530_1_3224, NZ_CP040530_1_1779, NZ_CP040530_1_1818, NZ_CP040530_1_4389, NZ_CP040530_1_746, NZ_CP040530_1_3415, NZ_CP040530_1_3612, NZ_CP040530_1_4279, NZ_CP040530_1_1812, NZ_CP040530_1_2916, NZ_CP040530_1_4753, NZ_CP040530_1_678, NZ_CP040530_1_4295, NZ_CP040530_1_2611, NZ_CP040530_1_3020, NZ_CP040530_1_2215, NZ_CP040530_1_2288, NZ_CP040530_1_4311, NZ_CP040530_1_1813, NZ_CP040530_1_2279, NZ_CP040530_1_1236, NZ_CP040530_1_1245, NZ_CP040530_1_3878, NZ_CP040530_1_2271, NZ_CP040530_1_2895, NZ_CP040530_1_4095, NZ_CP040530_1_1616, NZ_CP040530_1_906, NZ_CP040530_1_2368, NZ_CP040530_1_2608, NZ_CP040530_1_1041, NZ_CP040530_1_4048, NZ_CP040530_1_958, NZ_CP040530_1_1291, NZ_CP040530_1_1292, NZ_CP040530_1_405, NZ_CP040530_1_1290, NZ_CP040530_1_1293, NZ_CP040530_1_131, NZ_CP040530_1_2613, NZ_CP040530_1_2612, NZ_CP040530_1_1527, NZ_CP040530_1_4581, NZ_CP040530_1_3364, NZ_CP040530_1_3366, NZ_CP040530_1_1817, NZ_CP040530_1_3368, NZ_CP040530_1_3363, NZ_CP040530_1_4620, NZ_CP040530_1_3367, NZ_CP040530_1_1613

Subsystem: Cofactor and Prosthetic Group Biosynthesis